One subsystem of filtered-Reactions.tbl (DriesClose/Validation-PaRMMoSaHN), a genome-scale metabolic model of an organism or community that the file does not name: 29 reactions and 9 genes.

1. Acetyl-CoA:acetyl-CoA C-acetyltransferase, EC 2.3.1.16, 2.3.1.9
   2 Acetyl-CoA ⇌ CoA + Acetoacetyl-CoA  (cytosol)
   Genes: OCPOBL_18985

2. (S)-3-Hydroxybutanoyl-CoA:NAD+ oxidoreductase, EC 1.1.1.35
   NAD + (S)-3-Hydroxybutyryl-CoA ⇌ H+ + NADH + Acetoacetyl-CoA  (cytosol)
   Genes: OCPOBL_18975

3. butanoyl-CoA:acetyl-CoA C-butanoyltransferase, EC 2.3.1.9, 2.3.1.16
   Acetyl-CoA + Butyryl-CoA ⇌ CoA + 3-Oxohexanoyl-CoA  (cytosol)
   Genes: OCPOBL_18985

4. (S)-Hydroxyhexanoyl-CoA:NAD+ oxidoreductase, EC 1.1.1.35
   NAD + (S)-Hydroxyhexanoyl-CoA ⇌ H+ + NADH + 3-Oxohexanoyl-CoA  (cytosol)
   Genes: OCPOBL_18975

5. Propanoyl-CoA:carbon-dioxide ligase (ADP-forming), EC 6.4.1.3
   ATP + H2CO3 + Propionyl-CoA → H+ + ADP + Phosphate + D-methylmalonyl-CoA  (cytosol)
   Genes: OCPOBL_06145

6. (S)-3-Hydroxyhexadecanoyl-CoA:NAD+ oxidoreductase, EC 1.1.1.35
   NAD + (S)-3-Hydroxyhexadecanoyl-CoA ⇌ H+ + NADH + 3-Oxopalmitoyl-CoA  (cytosol)
   Genes: OCPOBL_18975

7. (S)-3-Hydroxydodecanoyl-CoA:NAD+ oxidoreductase, EC 1.1.1.35
   NAD + (S)-3-Hydroxydodecanoyl-CoA ⇌ H+ + NADH + 3-Oxododecanoyl-CoA  (cytosol)
   Genes: OCPOBL_18975

8. (S)-Hydroxydecanoyl-CoA:NAD+ oxidoreductase, EC 1.1.1.35
   NAD + (S)-Hydroxydecanoyl-CoA ⇌ H+ + NADH + 3-Oxodecanoyl-CoA  (cytosol)
   Genes: OCPOBL_18975

9. (S)-Hydroxyoctanoyl-CoA:NAD+ oxidoreductase, EC 1.1.1.35
   NAD + (S)-Hydroxyoctanoyl-CoA ⇌ H+ + NADH + 3-Oxooctanoyl-CoA  (cytosol)
   Genes: OCPOBL_18975

10. 3alpha,7alpha,24-trihydroxy-5beta-cholestanoyl-CoA:NAD+ oxidoreductase, EC 1.1.1.35
   NAD + 3alpha,7alpha,24-Trihydroxy-5beta-cholestanoyl-CoA ⇌ H+ + NADH + 3alpha,7alpha-Dihydroxy-5beta-24-oxocholestanoyl-CoA  (cytosol)
   Genes: OCPOBL_18975

11. 3alpha,7alpha,12alpha,24-tetrahydroxy-5beta-cholestanoyl-CoA:NAD+ oxidoreductase, EC 1.1.1.35
   NAD + 3alpha,7alpha,12alpha,24-Tetrahydroxy-5beta-cholestanoyl-CoA ⇌ H+ + NADH + 3alpha,7alpha,12alpha-Trihydroxy-5beta-24-oxocholestanoyl-CoA  (cytosol)
   Genes: OCPOBL_18975

12. 3alpha,7alpha,12alpha,24-tetrahydroxy-5beta-cholestanoyl-CoA:NAD+ oxidoreductase, EC 1.1.1.35
   NAD + (24R,25R)-3alpha,7alpha,12alpha,24-Tetrahydroxy-5beta-cholestan-26- oyl-CoA ⇌ H+ + NADH + 3alpha,7alpha,12alpha-Trihydroxy-5beta-24-oxocholestanoyl-CoA  (cytosol)
   Genes: OCPOBL_18975

13. 4-hydroxybutanoyl-CoA hydro-lyase, EC 4.2.1.120
   4-Hydroxybutyryl-CoA → H2O + 3-Butenoyl-CoA  (cytosol)
   Genes: OCPOBL_18990

14. (3S)-3-Hydroxyacyl-CoA:NAD+ oxidoreductase, EC 1.1.1.35
   NAD + (Hydroxymethylphenyl)succinyl-CoA ⇌ H+ + NADH + Benzoylsuccinyl-CoA  (cytosol)
   Genes: OCPOBL_18975

15. (S)-3-hydroxyacyl-CoA:NAD+ oxidoreductase, EC 1.1.1.35
   H+ + NADH + 3-Oxoadipyl-CoA → NAD + (3S)-3-Hydroxyadipyl-CoA  (cytosol)
   Genes: OCPOBL_18975

16. Acetyl-CoA carbon-dioxide ligase, EC 2.1.3.15
   Acetyl-CoA + carboxybiotin → Malonyl-CoA + BIOT  (cytosol)
   Genes: OCPOBL_03350

17. (3S)-3-Hydroxyacyl-CoA:NAD+ oxidoreductase, EC 1.1.1.35
   NAD + (S)-3-Hydroxyacyl-CoA ⇌ H+ + NADH + 3-Oxoacyl-CoA  (cytosol)
   Genes: OCPOBL_18975

18. (S)-3-Hydroxytetradecanoyl-CoA:NAD+ oxidoreductase, EC 1.1.1.35
   H+ + NADH + 3-Oxotetradecanoyl-CoA → NAD + (S)-3-Hydroxytetradecanoyl-CoA  (cytosol)
   Genes: OCPOBL_18975

19. rxn07680, EC 1.1.1.35
   NAD + 3-Hydroxy-OPC8-CoA ⇌ H+ + NADH + 3-Oxo-OPC8-CoA  (cytosol)
   Genes: OCPOBL_18975

20. rxn07684, EC 1.1.1.35
   NAD + 3-Hydroxy-OPC6-CoA ⇌ H+ + NADH + 3-Oxo-OPC6-CoA  (cytosol)
   Genes: OCPOBL_18975

21. rxn07688, EC 1.1.1.35
   NAD + 3-Hydroxy-OPC4-CoA ⇌ H+ + NADH + 3-Oxo-OPC4-CoA  (cytosol)
   Genes: OCPOBL_18975

22. 3-hydroxy-5-methylhex-4-enoyl-CoA:NAD+ oxidoreductase, EC 1.1.1.35
   NAD + 3-Hydroxy-5-methylhex-4-enoyl-CoA ⇌ H+ + NADH + 5-Methyl-3-oxo-4-hexenoyl-CoA  (cytosol)
   Genes: OCPOBL_18975

23. 3-hydroxyacyl-CoA dehydrogenase (3-oxooctadecanoyl-CoA), EC 1.1.1.35
   NAD + (S)-3-Hydroxyoctadecanoyl-CoA → H+ + NADH + 3-Oxostearoyl-CoA  (cytosol)
   Genes: OCPOBL_18975

24. butanoyl-CoA:carbon-dioxide ligase (ADP-forming), EC 6.4.1.3
   4 H+ + ATP + H2CO3 + Butyryl-CoA → ADP + Phosphate + Ethylmalonyl-CoA  (cytosol)
   Genes: OCPOBL_06145

25. 3-Hydroxy-2-methylpropanoate:NAD+ oxidoreductase, EC 1.1.1.35
   NAD + (2R)-3-hydroxy-2-methylpropanoate ⇌ H+ + NADH + (2S)-2-methyl-3-oxopropanoate  (cytosol)
   Genes: OCPOBL_18975

26. succinate-semialdehyde:NADP+ oxidoreductase (CoA-acylating), EC 1.2.1.76
   H+ + NADPH + Succinyl-CoA ⇌ NADP + CoA + 4-Oxobutanoate  (cytosol)
   Genes: OCPOBL_06535 or OCPOBL_15640

27. 4-hydroxybutanoyl-CoA dehydratase, EC 4.2.1.120
   4-Hydroxybutyryl-CoA → H2O + Crotonyl-CoA  (cytosol)
   Genes: OCPOBL_18990

28. biotin-carboxyl-carrier-protein:carbon-dioxide ligase (ADP-forming), EC 6.3.4.14
   ATP + H2CO3 + Holo-[carboxylase] → H+ + ADP + Phosphate + Carboxybiotin-carboxyl-carrier protein  (cytosol)
   Genes: OCPOBL_02505 or OCPOBL_03345

29. Acetyl-CoA:carbon-dioxide ligase (ADP-forming), EC 2.1.3.15
   Acetyl-CoA + Carboxybiotin-carboxyl-carrier protein → Malonyl-CoA + Holo-[carboxylase]  (cytosol)
   Genes: OCPOBL_03350

Genes: OCPOBL_18985, OCPOBL_06145, OCPOBL_18975, OCPOBL_18990, OCPOBL_03350, OCPOBL_02505, OCPOBL_03345, OCPOBL_06535, OCPOBL_15640

Subsystem: 3-hydroxypropanoate/4-hydroxybutanate cycle